One subsystem of Lactobacillus casei strain AMBR2 (Tjmoutinho/Lactobacillus), a genome-scale metabolic model of Lacticaseibacillus casei: 20 reactions and 21 genes.
The model file names no subsystems; reactions are grouped by the subsystem or pathway that their identifiers have in BiGG, VMH, KEGG or MetaCyc, so a group may be only a fragment of its pathway.

1. ATP:L-aspartate 4-phosphotransferase, EC 2.7.2.4
   ATP + L-Aspartate <-> ADP + 4-Phospho-L-aspartate  (cytosol)
   Genes: 1582__SBML_DOTeSBML_DOT__peg_._1417 or 1582__SBML_DOTeSBML_DOT__peg_._1875

2. L-Aspartate-4-semialdehyde:NADP+ oxidoreductase (phosphorylating), EC 1.2.1.11
   NADPH + H+ + 4-Phospho-L-aspartate -> NADP + Phosphate + L-Aspartate4-semialdehyde  (cytosol)
   Genes: 1582__SBML_DOTeSBML_DOT__peg_._1415 or 1582__SBML_DOTeSBML_DOT__peg_._1415

3. L-Homoserine:NAD+ oxidoreductase, EC 1.1.1.3
   NAD + L-Homoserine <-> NADH + H+ + L-Aspartate4-semialdehyde  (cytosol)
   Genes: 1582__SBML_DOTeSBML_DOT__peg_._1876 or 1582__SBML_DOTeSBML_DOT__peg_._1876

4. L-Homoserine:NADP+ oxidoreductase, EC 1.1.1.3
   NADP + L-Homoserine <-> NADPH + H+ + L-Aspartate4-semialdehyde  (cytosol)
   Genes: 1582__SBML_DOTeSBML_DOT__peg_._1876 or 1582__SBML_DOTeSBML_DOT__peg_._1876

5. ATP:(R)-glycerate 3-phosphotransferase, EC 2.7.1.31
   ATP + Glycerate <-> ADP + H+ + 3-Phosphoglycerate  (cytosol)
   Genes: 1582__SBML_DOTeSBML_DOT__peg_._1132

6. 3-Phospho-D-glycerate:NAD+ 2-oxidoreductase, EC 1.1.1.95
   NAD + 3-Phosphoglycerate <-> NADH + H+ + 3-Phosphonooxypyruvate  (cytosol)
   Genes: 1582__SBML_DOTeSBML_DOT__peg_._1950 or 1582__SBML_DOTeSBML_DOT__peg_._2077

7. D-Glycerate:NADP+ 2-oxidoreductase, EC 1.1.1.79, 1.1.1.81
   NADP + Glycerate <-> NADPH + H+ + Hydroxypyruvate  (cytosol)
   Genes: 1582__SBML_DOTeSBML_DOT__peg_._1315 or 1582__SBML_DOTeSBML_DOT__peg_._1315

8. D-Glycerate:NAD+ 2-oxidoreductase, EC 1.1.1.26, 1.1.1.29, 1.1.1.81
   NAD + Glycerate <-> NADH + H+ + Hydroxypyruvate  (cytosol)
   Genes: 1582__SBML_DOTeSBML_DOT__peg_._1315 or 1582__SBML_DOTeSBML_DOT__peg_._1315 or 1582__SBML_DOTeSBML_DOT__peg_._1315

9. ATP:L-homoserine O-phosphotransferase, EC 2.7.1.39
   ATP + L-Homoserine <-> ADP + H+ + O-Phospho-L-homoserine  (cytosol)
   Genes: 1582__SBML_DOTeSBML_DOT__peg_._1878

10. O-phospho-L-homoserine phosphate-lyase (adding water;L-threonine-forming), EC 4.2.3.1, 4.2.99.2
   H2O + O-Phospho-L-homoserine -> Phosphate + L-Threonine  (cytosol)
   Genes: 1582__SBML_DOTeSBML_DOT__peg_._1877

11. L-threonine ammonia-lyase (2-oxobutanoate-forming), EC 4.3.1.19
   L-Threonine -> NH3 + 2-Oxobutyrate  (cytosol)
   Genes: 1582__SBML_DOTeSBML_DOT__peg_._1847

12. rxn12191, EC 1.1.1.-, 1.1.1.1
   NADP + Choline <-> NADPH + H+ + Betaine aldehyde  (cytosol)
   Genes: 1582__SBML_DOTeSBML_DOT__peg_._2270 or 1582__SBML_DOTeSBML_DOT__peg_._2271 or 1582__SBML_DOTeSBML_DOT__peg_._2813

13. choline dehydrogenase, EC 1.1.1.1
   NAD + Choline <-> NADH + H+ + Betaine aldehyde  (cytosol)
   Genes: 1582__SBML_DOTeSBML_DOT__peg_._2270 or 1582__SBML_DOTeSBML_DOT__peg_._2271 or 1582__SBML_DOTeSBML_DOT__peg_._2813

14. L-cystathionine cysteine-lyase (deaminating; 2-oxobutanoate-forming), EC 4.4.1.1
   H2O + Cystathionine -> NH3 + L-Cysteine + 2-Oxobutyrate  (cytosol)
   Genes: 1582__SBML_DOTeSBML_DOT__peg_._1076

15. S-Adenosyl-L-methionine:glycine N-methyltransferase, EC 2.1.1.156, 2.1.1.162, 2.1.1.20
   S-Adenosyl-homocysteine + H+ + Sarcosine -> S-Adenosyl-L-methionine + Glycine  (cytosol)

16. 5,10-Methylenetetrahydrofolate:glycine hydroxymethyltransferase, EC 2.1.2.1
   H2O + Glycine + 5-10-Methylenetetrahydrofolate <-> L-Serine + Tetrahydrofolate  (cytosol)
   Genes: 1582__SBML_DOTeSBML_DOT__peg_._439

17. L-serine ammonia-lyase, EC 4.2.1.13, 4.3.1.17, 4.3.1.19
   L-Serine -> NH3 + Pyruvate  (cytosol)
   Genes: 1582__SBML_DOTeSBML_DOT__peg_._488 and 1582__SBML_DOTeSBML_DOT__peg_._489

18. S-aminomethyldihydrolipoylprotein:(6S)-tetrahydrofolate aminomethyltransferase (ammonia-forming), EC 2.1.2.10
   Tetrahydrofolate + S-Aminomethyldihydrolipoylprotein -> NH3 + 5-10-Methylenetetrahydrofolate + Dihydrolipolprotein  (cytosol)
   Genes: 1582__SBML_DOTeSBML_DOT__peg_._455 or 1582__SBML_DOTeSBML_DOT__peg_._857

19. dihydrolipoylprotein:NAD+ oxidoreductase, EC 1.8.1.4
   NAD + Dihydrolipolprotein <-> NADH + H+ + Lipoylprotein  (cytosol)
   Genes: 1582__SBML_DOTeSBML_DOT__peg_._455 or 1582__SBML_DOTeSBML_DOT__peg_._455

20. L-Arginine:glycine amidinotransferase, EC 2.1.4.1
   Glycine + L-Arginine <-> Ornithine + Glycocyamine  (cytosol)
   Genes: 1582__SBML_DOTeSBML_DOT__peg_._2328

Genes: 1582__SBML_DOTeSBML_DOT__peg_._488, 1582__SBML_DOTeSBML_DOT__peg_._489, 1582__SBML_DOTeSBML_DOT__peg_._455, 1582__SBML_DOTeSBML_DOT__peg_._1417, 1582__SBML_DOTeSBML_DOT__peg_._1875, 1582__SBML_DOTeSBML_DOT__peg_._1132, 1582__SBML_DOTeSBML_DOT__peg_._439, 1582__SBML_DOTeSBML_DOT__peg_._1876, 1582__SBML_DOTeSBML_DOT__peg_._1415, 1582__SBML_DOTeSBML_DOT__peg_._1847, 1582__SBML_DOTeSBML_DOT__peg_._1315, 1582__SBML_DOTeSBML_DOT__peg_._1878, 1582__SBML_DOTeSBML_DOT__peg_._2328, 1582__SBML_DOTeSBML_DOT__peg_._2270, 1582__SBML_DOTeSBML_DOT__peg_._2271, 1582__SBML_DOTeSBML_DOT__peg_._2813, 1582__SBML_DOTeSBML_DOT__peg_._1877, 1582__SBML_DOTeSBML_DOT__peg_._1950, 1582__SBML_DOTeSBML_DOT__peg_._2077, 1582__SBML_DOTeSBML_DOT__peg_._857, 1582__SBML_DOTeSBML_DOT__peg_._1076

Subsystem: Glycine, serine and threonine metabolism